gapfilled (petemeng/metagenomics-best-practices): Tryptophan metabolism
Organism: an organism or community that the file does not name
5 reactions and 4 genes.
The model file names no subsystems; reactions are grouped by the subsystem or pathway that their identifiers have in BiGG, VMH, KEGG or MetaCyc, so a group may be only a fragment of its pathway.

- H+ + L-Tryptophan -> CO2 + Tryptamine cytosol in the cytosol. L-Tryptophan decarboxy-lyase (EC 4.1.1.28), no gene assigned. Rhea 30339, 30340; KEGG R00685; MetaNetX MNXR101250.
- H2O + O2 + Tryptamine cytosol -> Hydrogen peroxide + Indole 3 acetaldehyde + Ammonium in the cytosol. Tryptamine:oxygen oxidoreductase(deaminating)(flavin-containing) (EC 1.4.3.21, 1.4.3.22, 1.4.3.4, 1.4.3.5, 1.4.3.6, 1.5.3.17), encoded by SGB_021__k141_47296_1. KEGG R02173; MetaNetX MNXR104952.
- H2O + Indole 3 acetaldehyde + NAD+ -> 2 H+ + Indole 3 acetate + NADH in the cytosol. Aldehyde dehydrogenase (indole-3-acetaldehyde, NAD) (EC 1.2.1.3), encoded by SGB_021__k141_45155_50. Rhea 30867, 30868; KEGG R02678; MetaNetX MNXR95744.
- 2 Oxoadipate + CoA + NAD+ -> CO2 + Glutaryl-CoA mitochondria + NADH in the cytosol. ODH2E, encoded by SGB_021__k141_2835_11.
- 2-Oxoglutarate + L-Tryptophan <-> L-Glutamate + Indolepyruvate in the cytosol. Tryptophan transaminase (EC 2.6.1.27), encoded by SGB_021__k141_15625_7. Rhea 14093, 14094; KEGG R00684; MetaNetX MNXR104947.

Genes: SGB_021__k141_45155_50, SGB_021__k141_2835_11, SGB_021__k141_15625_7, SGB_021__k141_47296_1